# Sulfur cycle - Cobetia sp. D5
KEGG pathway cobd01320
Organism: Cobetia sp. D5 (Prokaryotes > Bacteria > other Gammaproteobacteria > Cobetia)
Derived from the reference map by orthology, which does not show that the pathway is active here.
Only part of this genome's gene assignments is listed here.
Class: Pathway map

[Reactions]
Sulfate => Adenylyl sulfate. ATP + Sulfate <=> Diphosphate + Adenylyl sulfate (R00529, EC 2.7.7.4). Catalysed by bifunctional enzyme CysN/CysC: cysN (U0O11_10785); sulfate adenylyltransferase subunit 1: cysN (U0O11_05200); sulfate adenylyltransferase subunit 2: cysD (U0O11_05195), cysD (U0O11_10790).
Adenylyl sulfate => 3'-Phosphoadenylyl sulfate. ATP + Adenylyl sulfate <=> ADP + 3'-Phosphoadenylyl sulfate (R00509, EC 2.7.1.25). Catalysed by bifunctional enzyme CysN/CysC: cysN.
Hydrogen sulfide => L-Cysteine. O-Acetyl-L-serine + Hydrogen sulfide <=> L-Cysteine + Acetate (R00897, EC 2.5.1.47). Catalysed by cysteine synthase: cysK (U0O11_02670).

[Modules complete in this genome]
Cysteine biosynthesis, serine => cysteine (M00021)
Dimethylsulfoniopropionate (DMSP) degradation, cleavage pathway, DMSP => acetyl-CoA (M00991)
